Pyruvate metabolism in Bifidobacteriaceae bacterium NR026
Subsystem of 2026098.4 (emmamglass/bacterialvaginosis_interactions), a genome-scale metabolic model of Bifidobacteriaceae bacterium NR026. It holds 4 reactions and 4 genes.
The model file names no subsystems; reactions are grouped by the subsystem or pathway that their identifiers have in BiGG, VMH, KEGG or MetaCyc, so a group may be only a fragment of its pathway.
Gene identifiers with a prefix, such as ptt:VY86_02615, appear to be sequence matches in KEGG and can belong to other species.

1. Glyoxalase Ii (rxn33079_c), EC 3.1.2.6
   (R)-S-Lactoylglutathione + H2O ⇌ GSH + D-Lactate + H+  (cytosol)
   Genes: ptt:VY86_02615

2. NTP:pyruvate O2-phosphotransferase (rxn01667_c), EC 2.7.1.40
   NTP + Pyruvate ⇌ NDP + Phosphoenolpyruvate + H+  (cytosol)
   Genes: gvg:HMPREF0421_20976

3. Phosphoenolpyruvate Carboxylase (rxn32421_c), EC 4.1.1.31
   H2O + CO2 + Phosphoenolpyruvate ⇌ Oxaloacetate + Phosphate + H+  (cytosol)
   Genes: gvh:HMPREF9231_0029

4. Pyruvate Formate Lyase (rxn34258_c), EC 2.3.1.54
   CoA + Pyruvate ⇌ Acetyl-CoA + Formate  (cytosol)
   Genes: gvg:HMPREF0421_20633